# Biosynthesis of secondary metabolites - Yamadazyma tenuis (part 2 of 3)
KEGG pathway cten01110
Organism: Yamadazyma tenuis (Eukaryotes > Fungi > Ascomycetes > Pichiomycetes)
Genes are placed on KEGG's reference pathway by orthology. The organism may not use every step.

Phenylalanine biosynthesis, chorismate => phenylpyruvate => phenylalanine (module M00024, partly present):
3) Phenylpyruvate <=> L-Phenylalanine. L-Phenylalanine + 2-Oxoglutarate <=> Phenylpyruvate + L-Glutamate (R00694, EC 2.6.1.1, 2.6.1.5, 2.6.1.57, 2.6.1.9). Catalysed by histidinol-phosphate aminotransferase: HIS5; aromatic amino acid aminotransferase I / 2-aminoadipate transaminase: ARO8 (18250423); aromatic amino acid aminotransferase II: ARO9 (90982291); aspartate aminotransferase, cytoplasmic: AAT21 (18247142), PSN45_005148 (18248804), AAT22 (18249071), PSN45_000924 (18249134).

Further reactions:
* Cycloartenol <=> 24-Methylidenecycloartanol. Cycloartenol + S-Adenosyl-L-methionine <=> 24-Methylidenecycloartanol + S-Adenosyl-L-homocysteine (R07481, EC 2.1.1.41). Catalysed by sterol 24-C-methyltransferase: ERG6.
* Obtusifoliol <=> 4alpha-Methyl-5alpha-ergosta-8,14,24(28)-trien-3beta-ol. Obtusifoliol + 3 [Reduced NADPH---hemoprotein reductase] + 3 Oxygen <=> 4alpha-Methyl-5alpha-ergosta-8,14,24(28)-trien-3beta-ol + Formate + 3 [Oxidized NADPH---hemoprotein reductase] + 4 H2O (R05731, EC 1.14.14.154). Catalysed by sterol 14alpha-demethylase: ERG11.
* 4alpha-Methyl-5alpha-ergosta-8,14,24(28)-trien-3beta-ol <=> 4alpha-Methylfecosterol. 4alpha-Methyl-5alpha-ergosta-8,14,24(28)-trien-3beta-ol + NADPH + H+ <=> 4alpha-Methylfecosterol + NADP+ (R07483, EC 1.3.1.70). Catalysed by Delta14-sterol reductase: ERG24.
* Delta7-Avenasterol <=> 5-Dehydroavenasterol. Delta7-Avenasterol + 2 Ferrocytochrome b5 + Oxygen + 2 H+ <=> 5-Dehydroavenasterol + 2 Ferricytochrome b5 + 2 H2O (R07486, EC 1.14.19.20). Catalysed by Delta7-sterol 5-desaturase: ERG3.
* OPC8-CoA <=> trans-2-Enoyl-OPC8-CoA. OPC8-CoA + FAD <=> trans-2-Enoyl-OPC8-CoA + FADH2 (R07888, EC 1.3.3.6). Catalysed by acyl-CoA oxidase: POX1-3 (18250298), POX1_1 (18250427).
* 3-Oxo-OPC8-CoA <=> OPC6-CoA. OPC6-CoA + Acetyl-CoA <=> CoA + 3-Oxo-OPC8-CoA (R07891, EC 2.3.1.16). Catalysed by acetyl-CoA acyltransferase 1: POT1.
* OPC6-CoA <=> trans-2-Enoyl-OPC6-CoA. OPC6-CoA + FAD <=> trans-2-Enoyl-OPC6-CoA + FADH2 (R07892, EC 1.3.3.6). Catalysed by acyl-CoA oxidase: POX1-3, POX1_1.
* 3-Oxo-OPC6-CoA <=> OPC4-CoA. OPC4-CoA + Acetyl-CoA <=> CoA + 3-Oxo-OPC6-CoA (R07895, EC 2.3.1.16). Catalysed by acetyl-CoA acyltransferase 1: POT1.
* OPC4-CoA <=> trans-2-Enoyl-OPC4-CoA. OPC4-CoA + FAD <=> trans-2-Enoyl-OPC4-CoA + FADH2 (R07896, EC 1.3.3.6). Catalysed by acyl-CoA oxidase: POX1-3, POX1_1.
* 3-Oxo-OPC4-CoA <=> (+)-7-Isojasmonic acid CoA. (+)-7-Isojasmonic acid CoA + Acetyl-CoA <=> CoA + 3-Oxo-OPC4-CoA (R07899, EC 2.3.1.16). Catalysed by acetyl-CoA acyltransferase 1: POT1.
* Hydrogen peroxide <=> Oxygen. 2 Hydrogen peroxide <=> Oxygen + 2 H2O (R00009, EC 1.11.1.6). Catalysed by catalase: CAT1_2 (18246604), CAT1_1 (18248384).
* Glyoxylate + L-Glutamate <=> 2-Oxoglutarate + Glycine. Glycine + 2-Oxoglutarate <=> Glyoxylate + L-Glutamate (R00372, EC 2.6.1.44). Catalysed by alanine-glyoxylate transaminase / serine-glyoxylate transaminase / serine-pyruvate transaminase: PSN45_004077 (18247158).
* L-Serine + Glyoxylate <=> Hydroxypyruvate + Glycine (R00588, EC 2.6.1.45). Catalysed by alanine-glyoxylate transaminase / serine-glyoxylate transaminase / serine-pyruvate transaminase: PSN45_004077.
* Hydroxypyruvate <=> D-Glycerate. D-Glycerate + NAD+ <=> Hydroxypyruvate + NADH + H+ (R01388, EC 1.1.1.26). Catalysed by glyoxylate reductase: PSN45_005143 (18247022), GOR1 (18248238).
* D-Glycerate <=> 3-Phospho-D-glycerate. ATP + D-Glycerate <=> ADP + 3-Phospho-D-glycerate (R01514, EC 2.7.1.31). Catalysed by D-glycerate 3-kinase: PSN45_000198 (18247659).
* Glycine <=> Ammonia. Glycine + Tetrahydrofolate + NAD+ <=> 5,10-Methylenetetrahydrofolate + Ammonia + CO2 + NADH + H+ (R01221, EC 1.4.1.27). Catalysed by dihydrolipoyl dehydrogenase: LPD1 (18248448); glycine cleavage system T protein (aminomethyltransferase): GCV1 (18249524); glycine cleavage system H protein: GCV3 (18247488).
* 4-Hydroxybenzoate + all-trans-Polyprenyl diphosphate <=> 4-Hydroxy-3-polyprenylbenzoate. all-trans-Polyprenyl diphosphate + 4-Hydroxybenzoate <=> 4-Hydroxy-3-polyprenylbenzoate + Diphosphate (R05000, EC 2.5.1.39). Catalysed by 4-hydroxybenzoate polyprenyltransferase: COQ2 (18248927).
* 2-Methoxy-6-all-trans-polyprenyl-1,4-benzoquinol <=> 5-Methoxy-2-methyl-3-(all-trans-polyprenyl)benzene-1,4-diol. S-Adenosyl-L-methionine + 2-Methoxy-6-all-trans-polyprenyl-1,4-benzoquinol <=> S-Adenosyl-L-homocysteine + 5-Methoxy-2-methyl-3-(all-trans-polyprenyl)benzene-1,4-diol (R09737, EC 2.1.1.201). Catalysed by 2-methoxy-6-polyprenyl-1,4-benzoquinol methylase: COQ5 (18245386).
* 3,4-Dihydroxy-L-phenylalanine <=> 4,5-seco-Dopa. 3,4-Dihydroxy-L-phenylalanine + Oxygen <=> 4,5-seco-Dopa (R08836, EC 1.13.11.-). Catalysed by 4,5-DOPA dioxygenase extradiol: PSN45_004094 (18248857).
* D-Fructose 6-phosphate <=> D-Mannose 6-phosphate. D-Mannose 6-phosphate <=> D-Fructose 6-phosphate (R00772, EC 5.3.1.8). Catalysed by mannose-6-phosphate isomerase: PMI1 (18248109).
* D-Mannose 6-phosphate <=> D-Mannose 1-phosphate (R01818, EC 5.4.2.8). Catalysed by phosphomannomutase: PMM1 (18248445).
* D-Mannose 1-phosphate <=> GDP-mannose. GTP + D-Mannose 1-phosphate <=> Diphosphate + GDP-mannose (R00885, EC 2.7.7.13). Catalysed by mannose-1-phosphate guanylyltransferase: PSA2 (18246104), SRB1 (18250881).
* Glycine <=> 5-Aminolevulinate. Succinyl-CoA + Glycine <=> 5-Aminolevulinate + CoA + CO2 (R00830, EC 2.3.1.37). Catalysed by 5-aminolevulinate synthase: HEM1 (18247525).
* L-Methionine <=> S-Adenosyl-L-methionine. Orthophosphate + Diphosphate + S-Adenosyl-L-methionine <=> ATP + L-Methionine + H2O (R00177, EC 2.5.1.6). Catalysed by S-adenosylmethionine synthetase: SAM2 (18246841).
* Amylose <=> Starch (R02110, EC 2.4.1.18). Catalysed by 1,4-alpha-glucan branching enzyme: GLC3 (18247764).
* dTDP-glucose <=> dTDP-4-oxo-6-deoxy-D-glucose. dTDP-glucose <=> dTDP-4-oxo-6-deoxy-D-glucose + H2O (R06513, EC 4.2.1.46). Catalysed by dTDP-glucose 4,6-dehydratase: GAL102 (18247710).
* O-Acetyl-L-serine + Hydrogen sulfide <=> L-Cysteine. O-Acetyl-L-serine + Hydrogen sulfide <=> L-Cysteine + Acetate (R00897, EC 2.5.1.47). Catalysed by cysteine synthase: cys12 (18250591); O-acetylhomoserine/O-acetylserine sulfhydrylase: MET15 (18248512).
* trans,trans-Farnesyl diphosphate <=> ditrans,polycis-Polyprenyl diphosphate. trans,trans-Farnesyl diphosphate + n Isopentenyl diphosphate <=> ditrans,polycis-Polyprenyl diphosphate + n Diphosphate (R05556, EC 2.5.1.87). Catalysed by ditrans,polycis-polyprenyl diphosphate synthase: SRT1 (18246994), RER2 (18247219); dehydrodolichyl diphosphate syntase complex subunit NUS1: PSN45_001168 (18248066).
* trans,trans-Farnesyl diphosphate <=> all-trans-Hexaprenyl diphosphate. trans,trans-Farnesyl diphosphate + 3 Isopentenyl diphosphate <=> all-trans-Hexaprenyl diphosphate + 3 Diphosphate (R09245, EC 2.5.1.83). Catalysed by hexaprenyl diphosphate synthase: COQ1 (18246326).
* trans,trans-Farnesyl diphosphate <=> S-Farnesyl protein. trans,trans-Farnesyl diphosphate + Protein-cysteine <=> S-Farnesyl protein + Diphosphate (R09844, EC 2.5.1.58). Catalysed by protein farnesyltransferase subunit beta: RAM1 (18250663); protein farnesyltransferase/geranylgeranyltransferase type-1 subunit alpha: RAM2 (18248390).
* Lanosterol <=> 4,4-Dimethyl-5alpha-cholesta-8,14,24-trien-3beta-ol. Lanosterol + 6 Reduced ferredoxin + 6 H+ + 3 Oxygen <=> 4,4-Dimethyl-5alpha-cholesta-8,14,24-trien-3beta-ol + Formate + 6 Oxidized ferredoxin + 4 H2O (R12323, EC 1.14.15.36). Catalysed by sterol 14alpha-demethylase: ERG11.
* Acyl-carrier protein + Malonyl-CoA <=> Malonyl-[acyl-carrier protein]. Malonyl-CoA + Acyl-carrier protein <=> CoA + Malonyl-[acyl-carrier protein] (R01626, EC 2.3.1.39). Catalysed by [acyl-carrier-protein] S-malonyltransferase: MCT1 (18249960).
* Acetyl-CoA <=> Malonyl-CoA. ATP + Acetyl-CoA + HCO3- <=> ADP + Orthophosphate + Malonyl-CoA (R00742, EC 6.4.1.2). Catalysed by acetyl-CoA carboxylase / biotin carboxylase 1: ACC1 (18249131).
* Acetaldehyde <=> Acetate. Acetaldehyde + NAD+ + H2O <=> Acetate + NADH + H+ (R00710, EC 1.2.1.3). Catalysed by aldehyde dehydrogenase (NAD+): PSN45_002648 (18246527), HFD1 (18246723), ALD5 (18248556).
* Acetate <=> Acetyl-CoA. ATP + Acetate + CoA <=> AMP + Diphosphate + Acetyl-CoA (R00235, EC 6.2.1.1). Catalysed by acetyl-CoA synthetase: ACS2 (18245756), ACS1 (18250821).
* Propanoyl-CoA + Acetyl-CoA <=> 2-Methylacetoacetyl-CoA. Propanoyl-CoA + Acetyl-CoA <=> CoA + 2-Methylacetoacetyl-CoA (R00927, EC 2.3.1.16). Catalysed by acetyl-CoA acyltransferase 1: POT1.
* cis-beta-D-Glucosyl-2-hydroxycinnamate <=> cis-2-Hydroxycinnamate. cis-beta-D-Glucosyl-2-hydroxycinnamate + H2O <=> cis-2-Hydroxycinnamate + D-Glucose (R04998, EC 3.2.1.21). Catalysed by beta-glucosidase: BGL1_2 (18245508), BGL22 (18248835), BGL1_1 (18249560), BGL5 (18250393).
* Very-long-chain acyl-CoA + Malonyl-CoA <=> Very-long-chain 3-oxoacyl-CoA. Very-long-chain acyl-CoA + Malonyl-CoA <=> Very-long-chain 3-oxoacyl-CoA + CO2 + CoA (R10825, EC 2.3.1.199). Catalysed by fatty acid elongase 2: PSN45_000014 (18246124); fatty acid elongase 3: ELO3 (18247365).
* Malonyl-CoA <=> Dodecanoyl-[acyl-carrier protein]. Malonyl-CoA + Acetyl-CoA <=> Dodecanoyl-[acyl-carrier protein] (R11671). Catalysed by [acyl-carrier-protein] S-malonyltransferase: MCT1.
* 4-Hydroxybenzoate + all-trans-Nonaprenyl diphosphate <=> 3-Nonaprenyl-4-hydroxybenzoate. all-trans-Nonaprenyl diphosphate + 4-Hydroxybenzoate <=> Diphosphate + 3-Nonaprenyl-4-hydroxybenzoate (R07273, EC 2.5.1.39). Catalysed by 4-hydroxybenzoate polyprenyltransferase: COQ2.
* L-Phenylalanine <=> Phenylpyruvate. L-Phenylalanine + Pyruvate <=> Phenylpyruvate + L-Alanine (R00692, EC 2.6.1.58). Catalysed by aromatic amino acid aminotransferase II: ARO9.
* L-Aspartate <=> Oxaloacetate. L-Aspartate + 2-Oxoglutarate <=> Oxaloacetate + L-Glutamate (R00355, EC 2.6.1.1). Catalysed by aspartate aminotransferase, cytoplasmic: AAT21, PSN45_005148, AAT22, PSN45_000924.
* Oxaloacetate <=> Phosphoenolpyruvate. ATP + Oxaloacetate <=> ADP + Phosphoenolpyruvate + CO2 (R00341, EC 4.1.1.49). Catalysed by phosphoenolpyruvate carboxykinase (ATP): PCK1 (18246259).
* Pyruvate <=> Phosphoenolpyruvate. ATP + Pyruvate <=> ADP + Phosphoenolpyruvate (R00200, EC 2.7.1.40). Catalysed by pyruvate kinase: CDC19 (18246462).
* Pyruvate <=> Acetyl-CoA. Pyruvate + CoA + NAD+ <=> Acetyl-CoA + CO2 + NADH + H+ (R00209, EC 1.2.1.104). Catalysed by pyruvate dehydrogenase E1 component subunit alpha: PDA1 (18247816); pyruvate dehydrogenase E1 component subunit beta: PDB1 (18249876); dihydrolipoyl dehydrogenase: LPD1; pyruvate dehydrogenase E2 component (dihydrolipoyllysine-residue acetyltransferase): LAT1 (18246668).
* Dopamine <=> 3,4-Dihydroxyphenylacetaldehyde. Dopamine + H2O + Oxygen <=> 3,4-Dihydroxyphenylacetaldehyde + Ammonia + Hydrogen peroxide (R04300, EC 1.4.3.21). Catalysed by primary-amine oxidase: AMO1 (18245451), AMO2 (18249261).
* L-Tyrosine <=> 3-(4-Hydroxyphenyl)pyruvate. L-Tyrosine + 2-Oxoglutarate <=> 3-(4-Hydroxyphenyl)pyruvate + L-Glutamate (R00734, EC 2.6.1.1, 2.6.1.5, 2.6.1.57, 2.6.1.9). Catalysed by histidinol-phosphate aminotransferase: HIS5; aromatic amino acid aminotransferase I / 2-aminoadipate transaminase: ARO8; aromatic amino acid aminotransferase II: ARO9; aspartate aminotransferase, cytoplasmic: AAT21, PSN45_005148, AAT22, PSN45_000924.
* L-Tyrosine <=> 3-(4-Hydroxyphenyl)pyruvate. L-Tyrosine + Pyruvate <=> 3-(4-Hydroxyphenyl)pyruvate + L-Alanine (R09254, EC 2.6.1.58). Catalysed by aromatic amino acid aminotransferase II: ARO9.
* Geranylgeranyl diphosphate <=> all-trans-Hexaprenyl diphosphate. Geranylgeranyl diphosphate + 2 Isopentenyl diphosphate <=> all-trans-Hexaprenyl diphosphate + 2 Diphosphate (R09246, EC 2.5.1.82). Catalysed by hexaprenyl diphosphate synthase: COQ1.
* Menaquinone <=> Menaquinol. Menaquinone + H+ + NADH <=> Menaquinol + NAD+ (R02964, EC 1.6.5.2). Catalysed by NAD(P)H dehydrogenase (quinone): YCP4_4 (18247352), YCP4_3 (18247353), YCP4_2 (18248358), YCP4_1 (18248359).
* Phylloquinol <=> Phylloquinone. Phylloquinone + NADH + H+ <=> Phylloquinol + NAD+ (R03816, EC 1.6.5.2). Catalysed by NAD(P)H dehydrogenase (quinone): YCP4_4, YCP4_3, YCP4_2, YCP4_1.
* L-Glutamate <=> 2-Oxoglutarate. 2 L-Glutamate + NAD+ <=> L-Glutamine + 2-Oxoglutarate + NADH + H+ (R00093, EC 1.4.1.14). Catalysed by glutamate synthase (NADH): GLT1 (18245441).
* 2-Oxoglutarate <=> (R)-2-Hydroxybutane-1,2,4-tricarboxylate. Acetyl-CoA + H2O + 2-Oxoglutarate <=> (R)-2-Hydroxybutane-1,2,4-tricarboxylate + CoA (R00271, EC 2.3.3.14). Catalysed by homocitrate synthase: LYS22 (18246775), LYS21 (18248055).
* (R)-2-Hydroxybutane-1,2,4-tricarboxylate <=> (Z)-But-1-ene-1,2,4-tricarboxylate. (R)-2-Hydroxybutane-1,2,4-tricarboxylate <=> (Z)-But-1-ene-1,2,4-tricarboxylate + H2O (R03444, EC 4.2.1.-). Catalysed by homoaconitase: ACO2 (18245525).
* 2-Oxoglutarate <=> Succinyl-CoA. 2-Oxoglutarate + CoA + NAD+ <=> Succinyl-CoA + CO2 + NADH + H+ (R08549, EC 1.2.1.105). Catalysed by 2-oxoglutarate dehydrogenase E1 component: KGD1 (18245655); dihydrolipoyl dehydrogenase: LPD1; 2-oxoglutarate dehydrogenase E2 component (dihydrolipoamide succinyltransferase): KGD2 (18247138).
* L-Glutamate <=> L-Glutamyl 5-phosphate. ATP + L-Glutamate <=> ADP + L-Glutamyl 5-phosphate (R00239, EC 2.7.2.11). Catalysed by glutamate 5-kinase: PRO1 (18247392).
* L-Glutamate <=> N-Acetyl-L-glutamate. Acetyl-CoA + L-Glutamate <=> CoA + N-Acetyl-L-glutamate (R00259, EC 2.3.1.1). Catalysed by amino-acid N-acetyltransferase: ARG2 (18248948); glutamate N-acetyltransferase / amino-acid N-acetyltransferase: ECM42 (18246062).
* Uroporphyrinogen I <=> Coproporphyrinogen I. Uroporphyrinogen I <=> Coproporphyrinogen I + 4 CO2 (R04972, EC 4.1.1.37). Catalysed by uroporphyrinogen decarboxylase: HEM12.
* Coproporphyrinogen III <=> Coproporphyrin III. Coproporphyrinogen III + 3 Oxygen <=> Coproporphyrin III + 3 Hydrogen peroxide (R04178, EC 1.3.3.15). Catalysed by protoporphyrinogen/coproporphyrinogen III oxidase: HEM14.
* Heme O <=> Heme A. Heme O + H2O + 2 Acceptor <=> Heme A + 2 Reduced acceptor (R07412, EC 1.17.99.9). Catalysed by heme a synthase: COX15 (90981616).
* 3-Phospho-D-glycerate <=> 3-Phospho-D-glyceroyl phosphate. ATP + 3-Phospho-D-glycerate <=> ADP + 3-Phospho-D-glyceroyl phosphate (R01512, EC 2.7.2.3). Catalysed by phosphoglycerate kinase: PGK1 (18247329).
* 3-Phospho-D-glycerate <=> 3-Phosphonooxypyruvate. 3-Phospho-D-glycerate + NAD+ <=> 3-Phosphonooxypyruvate + NADH + H+ (R01513, EC 1.1.1.95). Catalysed by D-3-phosphoglycerate dehydrogenase / 2-oxoglutarate reductase: SER33 (18248209).
* L-Serine <=> Pyruvate. L-Serine <=> Pyruvate + Ammonia (R00220, EC 4.3.1.17, 4.3.1.19). Catalysed by threonine dehydratase: ILV1 (18246306); L-serine/L-threonine ammonia-lyase: CHA1 (18250615).
* L-Serine <=> O-Phospho-L-serine. O-Phospho-L-serine + H2O <=> L-Serine + Orthophosphate (R00582, EC 3.1.3.3). Catalysed by phosphoserine phosphatase: SER2 (18245420).
* O-Phospho-L-serine <=> 3-Phosphonooxypyruvate. O-Phospho-L-serine + 2-Oxoglutarate <=> 3-Phosphonooxypyruvate + L-Glutamate (R04173, EC 2.6.1.52). Catalysed by phosphoserine aminotransferase: SER1 (18248117).
* L-Serine <=> L-Cysteine. L-Serine + Hydrogen sulfide <=> L-Cysteine + H2O (R00891, EC 4.2.1.22). Catalysed by cystathionine beta-synthase: CYS4 (18246987).
* L-Serine <=> L-Cystathionine. L-Serine + L-Homocysteine <=> L-Cystathionine + H2O (R01290, EC 4.2.1.22). Catalysed by cystathionine beta-synthase: CYS4.
* L-Cystathionine <=> L-Homocysteine. L-Cystathionine + H2O <=> L-Homocysteine + Ammonia + Pyruvate (R01286, EC 4.4.1.13). Catalysed by cysteine-S-conjugate beta-lyase: STR3 (18247778).
* 2-Oxo-5-methylthiopentanoic acid <=> Homomethionine. 2-Oxo-5-methylthiopentanoic acid + L-Amino acid <=> Homomethionine + 2-Oxo acid (R08622, EC 2.6.1.-). Catalysed by branched-chain amino acid aminotransferase: BAT21.
* L-Homocysteine <=> L-Methionine. 5-Methyltetrahydropteroyltri-L-glutamate + L-Homocysteine <=> Tetrahydropteroyltri-L-glutamate + L-Methionine (R04405, EC 2.1.1.14). Catalysed by 5-methyltetrahydropteroyltriglutamate--homocysteine methyltransferase: MET6 (18249194).
* L-Homocysteine <=> L-Methionine. S-Methyl-L-methionine + L-Homocysteine <=> 2 L-Methionine (R11063, EC 2.1.1.10). Catalysed by homocysteine S-methyltransferase: SAM4 (18249935).
* 2-Phospho-D-glycerate <=> Phosphoenolpyruvate. 2-Phospho-D-glycerate <=> Phosphoenolpyruvate + H2O (R00658, EC 4.2.1.11). Catalysed by enolase 1/2/3: ENO1 (18250307).
* 2-Phospho-D-glycerate <=> 3-Phospho-D-glycerate (R01518, EC 5.4.2.11). Catalysed by 2,3-bisphosphoglycerate-dependent phosphoglycerate mutase: GPM1 (18248168), GPM2 (90982140).
* Ammonia <=> L-Glutamine. L-Glutamine + H2O <=> L-Glutamate + Ammonia (R00256, EC 6.3.5.5). Catalysed by carbamoyl-phosphate synthase large subunit: CPA2; carbamoyl-phosphate synthase small subunit: CPA1; carbamoyl-phosphate synthase / aspartate carbamoyltransferase: URA2.
* L-Proline <=> (S)-1-Pyrroline-5-carboxylate. L-Proline + NAD+ <=> (S)-1-Pyrroline-5-carboxylate + NADH + H+ (R01248, EC 1.5.1.2). Catalysed by pyrroline-5-carboxylate reductase: PRO3 (18248511).
* L-Proline <=> (S)-1-Pyrroline-5-carboxylate. L-Proline + NADP+ <=> (S)-1-Pyrroline-5-carboxylate + NADPH + H+ (R01251, EC 1.5.1.2). Catalysed by pyrroline-5-carboxylate reductase: PRO3.
* L-Proline <=> (S)-1-Pyrroline-5-carboxylate. L-Proline + Quinone <=> (S)-1-Pyrroline-5-carboxylate + Hydroquinone (R01253, EC 1.5.5.2). Catalysed by proline dehydrogenase: PUT1 (18246298).
* ATP + Glycerol <=> ADP + sn-Glycerol 3-phosphate (R00847, EC 2.7.1.30). Catalysed by glycerol kinase: GUT1 (18248538).
* Links sn-Glycerol 3-phosphate and Glycerol. sn-Glycerol 3-phosphate + H2O <=> Glycerol + Orthophosphate (R00841, EC 3.1.3.21). Catalysed by glycerol-1-phosphatase: RHR2 (18247412).
* ATP + Glycerone <=> ADP + Glycerone phosphate (R01011, EC 2.7.1.29). Catalysed by triose/dihydroxyacetone kinase / FAD-AMP lyase (cyclizing): DAK2 (18246129), PSN45_004205 (18250712).
* ADP <=> ATP. ATP + H2O <=> ADP + Orthophosphate (R00086, EC 3.6.1.5). Catalysed by Golgi apyrase: PSN45_001526 (18246281), YND1 (18249199).
* Links 1-Acylglycerol and Glycerol. 1-Acylglycerol + H2O <=> Glycerol + Fatty acid (R01351, EC 3.1.1.23). Catalysed by acylglycerol lipase: PSN45_002750 (18249356).
* Links D-Glyceraldehyde and D-Glycerate. D-Glyceraldehyde + NAD+ + H2O <=> D-Glycerate + NADH + H+ (R01752, EC 1.2.1.3). Catalysed by aldehyde dehydrogenase (NAD+): PSN45_002648, HFD1, ALD5.
* Links Glycerol and Glycerone. Glycerol + NADP+ <=> Glycerone + NADPH + H+ (R01039, EC 1.1.1.156). Catalysed by glycerol 2-dehydrogenase (NADP+): GCY1_1 (18246803), PSN45_004013 (18247189), GCY1_2 (18247297), PSN45_005210 (18249417), PSN45_005211 (18250702).
* Links Triacylglycerol and 1,2-Diacyl-sn-glycerol. Triacylglycerol + H2O <=> 1,2-Diacyl-sn-glycerol + Fatty acid (R02250, EC 3.1.1.3). Catalysed by triacylglycerol lipase: TGL2 (18245892); TAG lipase / lysophosphatidylethanolamine acyltransferase: TGL3 (18250674).
* 1,2-Diacyl-sn-glycerol <=> Phosphatidate. Phosphatidate + H2O <=> 1,2-Diacyl-sn-glycerol + Orthophosphate (R02239, EC 3.1.3.4). Catalysed by diacylglycerol diphosphate phosphatase / phosphatidate phosphatase: PSN45_002406 (18245565), PSN45_000358 (18246031), PSN45_000226 (18247675).
* CDP-diacylglycerol <=> Phosphatidylserine. CDP-diacylglycerol + L-Serine <=> CMP + Phosphatidylserine (R01800, EC 2.7.8.8). Catalysed by CDP-diacylglycerol---serine O-phosphatidyltransferase: CHO1 (18246443).
* Phosphatidylserine <=> Phosphatidylethanolamine. Phosphatidylserine <=> Phosphatidylethanolamine + CO2 (R02055, EC 4.1.1.65). Catalysed by phosphatidylserine decarboxylase: PSD2 (18248571), PSD1 (18250731).
* Phosphatidylethanolamine <=> Phosphatidate. Phosphatidylethanolamine + H2O <=> Ethanolamine + Phosphatidate (R02051, EC 3.1.4.4). Catalysed by phospholipase D1/2: PLD1 (18250202).
* Phosphatidate <=> CDP-diacylglycerol. CTP + Phosphatidate <=> Diphosphate + CDP-diacylglycerol (R01799, EC 2.7.7.41). Catalysed by phosphatidate cytidylyltransferase: CDS1 (18246699).
* Phosphatidylcholine <=> Phosphatidate. Phosphatidylcholine + H2O <=> Phosphatidate + Choline (R01310, EC 3.1.4.4). Catalysed by phospholipase D1/2: PLD1.
* Phosphatidate <=> 1-Acyl-sn-glycerol 3-phosphate. Phosphatidate + CoA <=> 1-Acyl-sn-glycerol 3-phosphate + Acyl-CoA (R02241, EC 2.3.1.51). Catalysed by lysophosphatidate acyltransferase: SLC1 (18250097); lysophospholipid acyltransferase: LPT1 (18248820); 1-acylglycerol-3-phosphate O-acyltransferase: PSN45_002250 (18248138).
* Links 1,2-Diacyl-sn-glycerol and Triacylglycerol. Phospholipid + 1,2-Diacyl-sn-glycerol <=> Lysophospholipid + Triacylglycerol (R05333, EC 2.3.1.158). Catalysed by phospholipid:diacylglycerol acyltransferase: LRO1 (18250155).
* 1,2-Diacyl-sn-glycerol <=> Phosphatidate. CTP + 1,2-Diacyl-sn-glycerol <=> CDP + Phosphatidate (R09944, EC 2.7.1.174). Catalysed by diacylglycerol kinase (CTP): DGK1 (18248194).
* Phosphatidylethanolamine <=> Phosphatidyl-N-methylethanolamine. S-Adenosyl-L-methionine + Phosphatidylethanolamine <=> S-Adenosyl-L-homocysteine + Phosphatidyl-N-methylethanolamine (R02056, EC 2.1.1.17). Catalysed by phosphatidylethanolamine/phosphatidyl-N-methylethanolamine N-methyltransferase: OPI3 (90981998).
* Phosphatidyl-N-methylethanolamine <=> Phosphatidyl-N-dimethylethanolamine. S-Adenosyl-L-methionine + Phosphatidyl-N-methylethanolamine <=> S-Adenosyl-L-homocysteine + Phosphatidyl-N-dimethylethanolamine (R03424, EC 2.1.1.71). Catalysed by phosphatidylethanolamine/phosphatidyl-N-methylethanolamine N-methyltransferase: OPI3.
* Phosphatidyl-N-dimethylethanolamine <=> Phosphatidylcholine. S-Adenosyl-L-methionine + Phosphatidyl-N-dimethylethanolamine <=> S-Adenosyl-L-homocysteine + Phosphatidylcholine (R01320, EC 2.1.1.71). Catalysed by phosphatidylethanolamine/phosphatidyl-N-methylethanolamine N-methyltransferase: OPI3.
* Phosphatidylethanolamine <=> 1,2-Diacyl-sn-glycerol. CDP-ethanolamine + 1,2-Diacyl-sn-glycerol <=> CMP + Phosphatidylethanolamine (R02057, EC 2.7.8.1). Catalysed by ethanolaminephosphotransferase: EPT1 (18246573).
* ADP <=> ATP. ATP + NDP <=> ADP + Nucleoside triphosphate (R00331, EC 2.7.4.6). Catalysed by nucleoside-diphosphate kinase: YNK1 (18247934).
* L-Ornithine <=> L-Glutamate 5-semialdehyde. L-Ornithine + 2-Oxoglutarate <=> L-Glutamate 5-semialdehyde + L-Glutamate (R00667, EC 2.6.1.13). Catalysed by ornithine--oxo-acid transaminase: CAR2 (18247705), PSN45_000095 (18249869).
* L-Glutamate 5-semialdehyde <=> L-Glutamyl 5-phosphate. L-Glutamate 5-semialdehyde + Orthophosphate + NADP+ <=> L-Glutamyl 5-phosphate + NADPH + H+ (R03313, EC 1.2.1.41). Catalysed by glutamate-5-semialdehyde dehydrogenase: PRO2 (18250254).
* L-Ornithine <=> Putrescine. L-Ornithine <=> Putrescine + CO2 (R00670, EC 4.1.1.17). Catalysed by ornithine decarboxylase: SPE1 (18249675).
* N-Methylputrescine <=> 1-Methylpyrrolinium. N-Methylputrescine + Oxygen + H+ <=> 1-Methylpyrrolinium + Hydrogen peroxide + Ammonia (R04027, EC 1.4.3.21). Catalysed by primary-amine oxidase: AMO1, AMO2.
* S-Adenosylmethioninamine + Putrescine <=> Spermidine. S-Adenosylmethioninamine + Putrescine <=> 5'-Methylthioadenosine + Spermidine (R01920, EC 2.5.1.16). Catalysed by spermidine synthase: SPE3 (18246598).
* sn-Glycerol 3-phosphate <=> Glycerone phosphate. sn-Glycerol 3-phosphate + NAD+ <=> Glycerone phosphate + NADH + H+ (R00842, EC 1.1.1.8). Catalysed by glycerol-3-phosphate dehydrogenase (NAD+): GPD2 (18246729), GPD1 (18247946).
* sn-Glycerol 3-phosphate <=> Glycerone phosphate. sn-Glycerol 3-phosphate + FAD <=> Glycerone phosphate + FADH2 (R00848, EC 1.1.5.3). Catalysed by glycerol-3-phosphate dehydrogenase: GUT2 (18248859).
* sn-Glycerol 3-phosphate <=> 1-Acyl-sn-glycerol 3-phosphate. sn-Glycerol 3-phosphate + Acyl-CoA <=> 1-Acyl-sn-glycerol 3-phosphate + CoA (R00851, EC 2.3.1.15). Catalysed by glycerol-3-phosphate O-acyltransferase / dihydroxyacetone phosphate acyltransferase: SCT2 (18246297), SCT1 (18248904).
* D-Ribulose 5-phosphate <=> D-Xylulose 5-phosphate (R01529, EC 5.1.3.1). Catalysed by ribulose-phosphate 3-epimerase: RPE1 (18247156).
* 4-Hydroxy-3-polyprenylbenzoate <=> 3,4-Dihydroxy-5-polyprenylbenzoate. 4-Hydroxy-3-polyprenylbenzoate + 2 Reduced [2Fe-2S] ferredoxin + Oxygen + 2 H+ <=> 3,4-Dihydroxy-5-polyprenylbenzoate + 2 Oxidized [2Fe-2S] ferredoxin + H2O (R08770, EC 1.14.15.45). Catalysed by 4-hydroxy-3-polyprenylbenzoate 5-hydroxylase / 2-methoxy-6-polyprenylphenol 4-hydroxylase: COQ6 (18248019).
